beta-Lactam resistance - Lactobacillus helveticus R0052
KEGG pathway lhr01501
Organism: Lactobacillus helveticus R0052 (Prokaryotes > Bacteria > Bacilli > Lactobacillus)
Derived from the reference map by orthology, which does not show that the pathway is active here.
Class: Human Diseases > Drug resistance: antimicrobial

The beta-lactam antibiotics are the most widely used group of antibiotics, which exert their effect by interfering with the structural crosslinking of peptidoglycans in bacterial cell walls. Over the past decades, a rapid increase in the number of beta-lactam-resistant clinical isolates is observed. Bacterial resistance to beta-lactam antibiotics can be achieved by any of the following strategies: producing inactivating enzymes called beta-lactamases, altering the beta-lactam targets of penicillin-binding proteins (PBPs), reducing transport of beta-lactams into the periplasmic space via changes in porins, and using the mechanisms for exclusion of beta-lactams by way of efflux pumps. Resistance may result from intrinsic properties of organisms, through gene mutations, and through plasmid- and transposon-specified genes.

## Interactions and regulation (reference wiring, genes placed by orthology)
- R0052_09545 [penP] inhibits beta-Lactam antibiotics.
- beta-Lactam antibiotics inhibits R0052_05215 [mrcA] and R0052_03095 [pbp2A].
- beta-Lactam antibiotics indirectly activates R0052_03850 [oppA] group (R0052_03850 [oppA], R0052_01130 [oppA], R0052_01135 [oppA], R0052_01145 [oppB], R0052_01150 [oppC], R0052_01155 [oppD], R0052_01160 [oppF]).
- R0052_03850 [oppA] group indirectly activates R0052_02330 [nagZ].

## Genes
- R0052_02330: beta-N-acetylhexosaminidase [K01207; EC 3.2.1.52]
- R0052_03850: Oligopeptide ABC superfamily ATP binding cassette transporter, binding protein [K15580]
- R0052_01130: oligopeptide ABC transporter, substrate binding protein [K15580]
- R0052_01135: ABC-type oligopeptide transport system, periplasmic component [K15580]
- R0052_01145: oligopeptide ABC transporter, permease protein [K15581]
- R0052_01150: oligopeptide ABC transporter permease [K15582]
- R0052_01155: oligopeptide ABC transporter, ATP-binding protein [K15583]
- R0052_01160: ABC-type oligopeptide transport system, ATPase component [K10823]
- R0052_09545: penicillin-binding protein [K17836; EC 3.5.2.6]
- R0052_05215: penicillin-binding protein 1A [K05366; EC 2.4.99.28, 3.4.16.4]
- R0052_03095: penicillin-binding protein [K12555; EC 2.4.99.28, 3.4.16.4]
